Sterol Biosynthesis in Saccharomyces cerevisiae S288C
Subsystem of Results_151012_ethanol_0.25_iMM904_NADcorrected_1127_FTHFLm_g_m_n_c (tlawrence3/Tasmanian-Devil), a genome-scale metabolic model of Saccharomyces cerevisiae S288C. It holds 4 reactions and 5 genes.
The model file names no subsystems; reactions are grouped by the subsystem or pathway that their identifiers have in BiGG, VMH, KEGG or MetaCyc, so a group may be only a fragment of its pathway.

- Coenzyme_A + R Mevalonate <=> Hydroxymethylglutaryl_CoA in the cytosol. Hydroxymethylglutaryl CoA reductase (EC 1.1.1.34), encoded by HMG2 [YLR450W] or HMG1 [YML075C].
- R Mevalonate => R 5 Phosphomevalonate in the cytosol. Mevalonate kinase  utp (EC 2.7.1.36), encoded by ERG12 [YMR208W].
- R 5 Phosphomevalonate => R 5 Diphosphomevalonate in the cytosol. Phosphomevalonate kinase (EC 2.7.4.2), encoded by ERG8 [YMR220W].
- R 5 Diphosphomevalonate => CO2 + Isopentenyl_diphosphate in the cytosol. Diphosphomevalonate decarboxylase (EC 4.1.1.33), encoded by MVD1 [YNR043W].